One subsystem of Pseudomonas putida KT2440 (brsynth/rptools), a genome-scale metabolic model of Pseudomonas putida KT2440: 3 reactions and 3 genes.

reaction | equation | compartment | EC | gene rule | PMID
R29CE564 | H(+) + NADH + oxaloacetate <-> NAD(+) + (S)-malate | cytoplasm | 1.1.1.299, 1.1.1.37 | MDH_PSEPK | -
R435A649E | 3-phospho-D-glycerate <-> 2-phospho-D-glycerate | cytoplasm | 5.4.2.1, 5.4.2.11, 5.4.2.12 | GPMI_PSEPK | -
RD3DAA704 | 2-phospho-D-glycerate <-> H2O + phosphoenolpyruvate | cytoplasm | 4.2.1.11 | ENO_PSEPK | -

Subsystem: metacyc:formaldehyde assimilation I (serine pathway)